Peptide metabolism in Streptococcus pneumoniae GA47388
Subsystem of AGORA2 Streptococcus pneumoniae GA47388, a genome-scale metabolic model of Streptococcus pneumoniae GA47388, version 2.01. It holds 18 reactions and 2 genes.

- L-alanyl-L-aspartate + H2O <-> L-alanine + L-aspartate in the cytosol. Hydrolysis of L-alanyl-L-aspartate (EC 3.4.11.23), encoded by SPAR96_RS08960 or SPAR96_RS04280.
- L-alanyl-L-glutamine + H2O <-> L-alanine + L-glutamine in the cytosol. Hydrolysis of L-alanyl-L-glutamine (EC 3.4.11.23), encoded by SPAR96_RS08960 or SPAR96_RS04280.
- L-alanyl-L-glutamate + H2O <-> L-alanine + L-glutamate in the cytosol. Hydrolysis of L-alanyl-L-glutamate (EC 3.4.11.23), encoded by SPAR96_RS08960 or SPAR96_RS04280.
- L-alanylglycine + H2O <-> L-alanine + Glycine in the cytosol. Hydrolysis of L-alanylglycine (EC 3.4.11.23), encoded by SPAR96_RS08960 or SPAR96_RS04280.
- L-alanyl-L-histidine + H2O <-> L-alanine + L-histidine in the cytosol. Hydrolysis of L-alanyl-L-histidine (EC 3.4.11.23), encoded by SPAR96_RS08960 or SPAR96_RS04280.
- L-alanyl-L-leucine + H2O <-> L-alanine + L-leucine in the cytosol. Hydrolysis of L-alanyl-L-leucine (EC 3.4.11.23), encoded by SPAR96_RS08960 or SPAR96_RS04280.
- L-alanyl-L-threonine + H2O <-> L-alanine + L-threonine in the cytosol. Hydrolysis of L-alanyl-L-threonine (EC 3.4.11.23), encoded by SPAR96_RS08960 or SPAR96_RS04280.
- H2O + L-methionyl-L-alanine <-> L-alanine + L-methionine in the cytosol. Hydrolysis of L-methionyl-L-alanine (EC 3.4.11.23), encoded by SPAR96_RS08960 or SPAR96_RS04280.
- Glycyl-L-methionine + H2O <-> Glycine + L-methionine in the cytosol. Hydrolysis of Glycyl-L-methionine (EC 3.4.11.23), encoded by SPAR96_RS08960 or SPAR96_RS04280.
- Glycyl-L-asparagine + H2O <-> L-asparagine + Glycine in the cytosol. Hydrolysis of Glycyl-L-asparagine (EC 3.4.11.23), encoded by SPAR96_RS08960 or SPAR96_RS04280.
- Glycyl-L-aspartate + H2O <-> L-aspartate + Glycine in the cytosol. Hydrolysis of Glycyl-L-aspartate (EC 3.4.11.23), encoded by SPAR96_RS08960 or SPAR96_RS04280.
- Glycyl-L-glutamine + H2O <-> L-glutamine + Glycine in the cytosol. Hydrolysis of Glycyl-L-glutamine (EC 3.4.11.23), encoded by SPAR96_RS08960 or SPAR96_RS04280.
- Glycyl-L-glutamate + H2O <-> L-glutamate + Glycine in the cytosol. Hydrolysis of Glycyl-L-glutamate (EC 3.4.11.23), encoded by SPAR96_RS08960 or SPAR96_RS04280.
- Glycylleucine + H2O <-> Glycine + L-leucine in the cytosol. Hydrolysis of Glycylleucine (EC 3.4.11.2), encoded by SPAR96_RS08960 or SPAR96_RS04280.
- Glycylphenylalanine + H2O <-> Glycine + L-phenylalanine in the cytosol. Hydrolysis of Glycylphenylalanine (EC 3.4.11.2), encoded by SPAR96_RS08960 or SPAR96_RS04280.
- Glycylproline + H2O <-> Glycine + L-proline in the cytosol. Hydrolysis of Prolylglycine (EC 3.4.13.18), encoded by SPAR96_RS08960 or SPAR96_RS04280.
- Glycyl-L-tyrosine + H2O <-> Glycine + L-tyrosine in the cytosol. Hydrolysis of Glycyl-L-tyrosine (EC 3.4.11.23), encoded by SPAR96_RS08960 or SPAR96_RS04280.
- Gly-Cys + H2O -> L-cysteine + Glycine in the cytosol. Gly-Cys aminopeptidase, encoded by SPAR96_RS08960 or SPAR96_RS04280.